Alanine, aspartate and glutamate metabolism in Sulfolobus solfataricus (strain 98/2)
Subsystem of Path2Models BMID000000142834, a genome-scale metabolic model of Sulfolobus solfataricus (strain 98/2). It holds 19 reactions and 21 genes.
The model assigns no subsystems; reactions are grouped by the KEGG pathway of their KEGG reaction, so a group may be only a fragment of its pathway. Arrows are two-way because the pipeline did not curate directions.

reaction | equation | compartment | EC | gene rule | PMID
MNXR55597_i: 5-phosphoribosylamine:diphosphate phospho-alpha-D-ribosyltransferase (glutamate-amidating) | H2O + L-glutamine zwitterion + 5-phosphoribosyl diphosphate ⇌ diphosphate(3-) + 5-phosphonato-D-ribosylaminium(1-) + L-glutamate | intracellular | 2.4.2.14 | Ssol_1694 or Ssol_1695 | -
MNXR33037_i: hydrogen-carbonate:L-glutamine amido-ligase (ADP-forming, carbamate-phosphorylating) | H2O + 2 ATP + L-glutamine zwitterion + bicarbonate ⇌ 2 H(+) + carbamoyl phosphate(2-) + 2 ADP + L-glutamate + phosphate | intracellular | 6.3.5.5 | Ssol_1702 or Ssol_1703 | -
MNXR856_i: carbamoyl-phosphate:L-aspartate carbamoyltransferase | H(+) + N-carbamoyl-L-aspartate(2-) + phosphate ⇌ carbamoyl phosphate(2-) + L-aspartate(1-) | intracellular | 2.1.3.2 | Ssol_1677 or Ssol_1678 | -
MNXR54990_i: IMP:L-aspartate ligase (GDP-forming) | H(+) + IMP(2-) + L-aspartate(1-) + GTP ⇌ 2 H(+) + GDP(2-) + N(6)-(1,2-dicarboxylatoethyl)-AMP(4-) + phosphate | intracellular | 6.3.4.4 | Ssol_1220 | -
MNXR514_i: N6-(1,2-dicarboxyethyl)AMP AMP-lyase (fumarate-forming) | AMP + fumarate(2-) ⇌ N(6)-(1,2-dicarboxylatoethyl)-AMP(4-) | intracellular | 4.3.2.2 | Ssol_1217 | -
MNXR863_i: L-Aspartic acid:oxygen oxidoreductase (deaminating) | H2O + dioxygen + L-aspartate(1-) ⇌ NH4(+) + hydrogen peroxide + oxaloacetate | intracellular | 1.4.3.15, 1.4.3.16, 1.4.3.2 | Ssol_1974 | -
MNXR32818_i: L-glutamate:NAD+ oxidoreductase (deaminating) | H2O + NAD(+) + L-glutamate ⇌ H(+) + NADH(2-) + NH4(+) + 2-oxoglutarate | intracellular | 1.4.1.2, 1.4.1.3, 1.4.1.4 | Ssol_2298 or Ssol_2705 or Ssol_2737 or Ssol_1877 | -
MNXR32641_i: L-Aspartate:2-oxoglutarate aminotransferase | oxaloacetate + L-glutamate ⇌ 2-oxoglutarate + L-aspartate(1-) | intracellular | 2.6.1.1 | Ssol_1877 | -
MNXR33333_i: L-Glutamate:NADP+ oxidoreductase (deaminating) | H2O + NADP(+) + L-glutamate ⇌ H(+) + NH4(+) + 2-oxoglutarate + NADPH | intracellular | 1.4.1.13, 1.4.1.2, 1.4.1.3, 1.4.1.4 | Ssol_2298 or Ssol_2705 or Ssol_2737 or Ssol_1877 | -
MNXR30569_i: 4-aminobutanoate:2-oxoglutarate aminotransferase | 4-oxobutanoate + L-glutamate ⇌ 4-aminobutanoate + 2-oxoglutarate | intracellular | 2.6.1.19 | Ssol_0949 | -
MNXR22781_i: 4-aminobutyrate transaminase (pyruvate dependent) | 4-oxobutanoate + L-alanine zwitterion ⇌ 4-aminobutanoate + pyruvate | intracellular | 2.6.1.-, 2.6.1.96 | Ssol_0949 | -
MNXR32635_i: L-Alanine:2-oxoglutarate aminotransferase | pyruvate + L-glutamate ⇌ 2-oxoglutarate + L-alanine zwitterion | intracellular | 2.6.1.2 | Ssol_1877 | -
MNXR31608_i: L-glutamate:NAD+ oxidoreductase (transaminating) | H(+) + NADH(2-) + 2-oxoglutarate + L-glutamine zwitterion ⇌ NAD(+) + 2 L-glutamate | intracellular | 1.4.1.14 | Ssol_1877 or Ssol_2298 or Ssol_2705 or Ssol_2737 | -
MNXR32767_i: L-Glutamate:ammonia ligase (ADP-forming) | H(+) + L-glutamine zwitterion + ADP + phosphate ⇌ NH4(+) + ATP + L-glutamate | intracellular | 6.3.1.2 | Ssol_0246 or Ssol_1341 | -
MNXR37162_i: L-glutamine:D-fructose-6-phosphate isomerase (deaminating) | L-glutamine zwitterion + beta-D-fructofuranose 6-phosphate(2-) ⇌ 2-ammonio-2-deoxy-D-glucopyranose 6-phosphate(1-) + L-glutamate | intracellular | 2.6.1.16 | Ssol_1357 or Ssol_2223 or Ssol_0285 | -
MNXR32746_i: L-Glutamine amidohydrolase | H2O + L-glutamine zwitterion ⇌ NH4(+) + L-glutamate | intracellular | 1.4.1.13, 1.4.7.1, 3.5.1.2, 3.5.1.38, 4.3.3.6, 6.3.5.4, 6.3.5.5 | Ssol_0246 or Ssol_1341 | -
MNXR31609_i: L-Glutamate:NADP+ oxidoreductase (transaminating) | H(+) + 2-oxoglutarate + L-glutamine zwitterion + NADPH ⇌ NADP(+) + 2 L-glutamate | intracellular | 1.4.1.13 | Ssol_1877 or Ssol_2298 or Ssol_2705 or Ssol_2737 | -
MNXR783_i: L-Citrulline:L-aspartate ligase (AMP-forming) | H(+) + diphosphate(3-) + AMP + (N(omega)-L-arginino)succinate(1-) ⇌ L-citrulline zwitterion + ATP + L-aspartate(1-) | intracellular | 6.3.4.5 | Ssol_1700 | -
MNXR782_i: 2-(Nomega-L-arginino)succinate arginine-lyase (fumarate-forming) | L-argininium(1+) + fumarate(2-) ⇌ (N(omega)-L-arginino)succinate(1-) | intracellular | 4.3.2.1 | Ssol_1701 | -